Path2Models BMID000000141810: Lipoic acid metabolism
Organism: Vesicomyosocius okutanii subsp. Calyptogena okutanii (strain HA)
4 reactions and 2 genes.
The model assigns no subsystems; reactions are grouped by the KEGG pathway of their KEGG reaction, so a group may be only a fragment of its pathway. Arrows are two-way because the pipeline did not curate directions.

1. protein N6-(octanoyl)lysine:sulfur sulfurtransferase (MNXR60506_i), EC 2.8.1.8
   2 5'-deoxyadenosine + 2 L-methionine zwitterion + a [lipoyl-carrier protein] N6-lipoyl-L-lysine ⇌ 2 S-adenosyl-L-methionine + Protein N6-(octanoyl)lysine + 2 a sulfur acceptor  (intracellular)
   Genes: COSY_0498

2. octanoyl-[acp]:protein N6-octanoyltransferase (MNXR48828_i), EC 2.3.1.181
   apoprotein + octanoyl-[acyl-carrier protein] ⇌ Protein N6-(octanoyl)lysine + holo-[acyl-carrier protein]  (intracellular)
   Genes: COSY_0497

3. lipoyl-[acp]:protein N6-lipoyltransferase (MNXR60508_i), EC 2.3.1.181
   holo-[acyl-carrier protein] + a [lipoyl-carrier protein] N6-lipoyl-L-lysine ⇌ Lipoyl-[acp] + apoprotein  (intracellular)
   Genes: COSY_0497

4. octanoyl-[acp]:sulfur sulfurtransferase (MNXR60507_i), EC 2.8.1.8
   2 5'-deoxyadenosine + 2 L-methionine zwitterion + Lipoyl-[acp] ⇌ 2 S-adenosyl-L-methionine + 2 a sulfur acceptor + octanoyl-[acyl-carrier protein]  (intracellular)
   Genes: COSY_0498